One subsystem of AGORA2 Escherichia coli MP021017 4, a genome-scale metabolic model of Escherichia coli MP021017 4, version 2.01: 1151 reactions (part 4 of 6).

576. Glycyl-L-aspartate diffusion extracellular to periplasm
   Glycyl-L-aspartate [extracellular space] <-> Glycyl-L-aspartate [periplasm]

577. Glycyl-L-aspartate transport via ABC system, periplasmatic
   ATP [cytosol] + Glycyl-L-aspartate [periplasm] + Water [cytosol] -> ADP [cytosol] + Glycyl-L-aspartate [cytosol] + proton [cytosol] + hydrogenphosphate [cytosol]

578. glycine betaine diffusion extracellular to periplasm
   glycine betaine [extracellular space] <-> glycine betaine [periplasm]

579. Glycine betaine transport via ABC system, periplasmatic
   ATP [cytosol] + glycine betaine [periplasm] + Water [cytosol] -> ADP [cytosol] + glycine betaine [cytosol] + proton [cytosol] + hydrogenphosphate [cytosol]

580. Glycine betaine transport via proton symport, reversible, periplasmatic
   glycine betaine [periplasm] + proton [periplasm] <-> glycine betaine [cytosol] + proton [cytosol]

581. Glycerol 3-phosphate diffusion extracellular to periplasm
   Glycerol 3-phosphate [extracellular space] <-> Glycerol 3-phosphate [periplasm]

582. sn-Glycerol 3-phosphate transport via ABC system, periplasmatic, EC 3.6.3.20
   ATP [cytosol] + Glycerol 3-phosphate [periplasm] + Water [cytosol] -> ADP [cytosol] + Glycerol 3-phosphate [cytosol] + proton [cytosol] + hydrogenphosphate [cytosol]

583. glycerol-3-phosphate transport in via proton symport irreversible, periplasmatic
   Glycerol 3-phosphate [periplasm] + proton [periplasm] -> Glycerol 3-phosphate [cytosol] + proton [cytosol]

584. Gly-Cys diffusion extracellular to periplasm
   Gly-Cys [extracellular space] <-> Gly-Cys [periplasm]

585. Gly-Cys ABC transporter, periplasmatic
   ATP [cytosol] + Gly-Cys [periplasm] + Water [cytosol] -> ADP [cytosol] + Gly-Cys [cytosol] + proton [cytosol] + hydrogenphosphate [cytosol]

586. Glycerol diffusion extracellular to periplasm
   Glycerol [extracellular space] <-> Glycerol [periplasm]

587. Glycerol Transport via Channel, periplasmatic
   Glycerol [cytosol] <-> Glycerol [periplasm]

588. Glycyl-L-glutamine diffusion extracellular to periplasm
   Glycyl-L-glutamine [extracellular space] <-> Glycyl-L-glutamine [periplasm]

589. Glycyl-L-glutamine transport via ABC system, periplasmatic
   ATP [cytosol] + Glycyl-L-glutamine [periplasm] + Water [cytosol] -> ADP [cytosol] + Glycyl-L-glutamine [cytosol] + proton [cytosol] + hydrogenphosphate [cytosol]

590. Glycyl-L-glutamate diffusion extracellular to periplasm
   Glycyl-L-glutamate [extracellular space] <-> Glycyl-L-glutamate [periplasm]

591. Glycyl-L-glutamate transport via ABC system, periplasmatic
   ATP [cytosol] + Glycyl-L-glutamate [periplasm] + Water [cytosol] -> ADP [cytosol] + Glycyl-L-glutamate [cytosol] + proton [cytosol] + hydrogenphosphate [cytosol]

592. Glycylleucine diffusion extracellular to periplasm
   Glycylleucine [extracellular space] <-> Glycylleucine [periplasm]

593. Transport of Glycylleucine by the Apical Pept1 Amino Acid Transporters, periplasmatic
   Glycylleucine [periplasm] + proton [periplasm] -> Glycylleucine [cytosol] + proton [cytosol]

594. Glycyl-L-methionine diffusion extracellular to periplasm
   Glycyl-L-methionine [extracellular space] <-> Glycyl-L-methionine [periplasm]

595. Glycyl-L-methionine transport via ABC system, periplasmatic
   ATP [cytosol] + Glycyl-L-methionine [periplasm] + Water [cytosol] -> ADP [cytosol] + Glycyl-L-methionine [cytosol] + proton [cytosol] + hydrogenphosphate [cytosol]

596. Glycylphenylalanine diffusion extracellular to periplasm
   Glycylphenylalanine [extracellular space] <-> Glycylphenylalanine [periplasm]

597. Glycyl-L-phenylalanine transport via ABC system, periplasmatic
   ATP [cytosol] + Glycylphenylalanine [periplasm] + Water [cytosol] -> ADP [cytosol] + Glycylphenylalanine [cytosol] + proton [cytosol] + hydrogenphosphate [cytosol]

598. Glycylproline diffusion extracellular to periplasm
   Glycylproline [extracellular space] <-> Glycylproline [periplasm]

599. Glycyl-L-proline transport via ABC system, periplasmatic
   ATP [cytosol] + Glycylproline [periplasm] + Water [cytosol] -> ADP [cytosol] + Glycylproline [cytosol] + proton [cytosol] + hydrogenphosphate [cytosol]

600. Glycyl-L-tyrosine diffusion extracellular to periplasm
   Glycyl-L-tyrosine [extracellular space] <-> Glycyl-L-tyrosine [periplasm]

601. Glycyl-L-tyrosine transport via ABC system, periplasmatic
   ATP [cytosol] + Glycyl-L-tyrosine [periplasm] + Water [cytosol] -> ADP [cytosol] + Glycyl-L-tyrosine [cytosol] + proton [cytosol] + hydrogenphosphate [cytosol]

602. Glycine diffusion extracellular to periplasm
   Glycine [extracellular space] <-> Glycine [periplasm]

603. Glycine Reversible Transport via Proton Symport, periplasmatic
   Glycine [periplasm] + proton [periplasm] <-> Glycine [cytosol] + proton [cytosol]

604. Gemfibrozil 1-O-Beta-Glucuronide diffusion extracellular to periplasm
   Gemfibrozil 1-O-Beta-Glucuronide [extracellular space] <-> Gemfibrozil 1-O-Beta-Glucuronide [periplasm]

605. Glucuronate transport in via proton symport Gemfibrozil 1-O-Beta-Glucuronide, periplasmatic
   Gemfibrozil 1-O-Beta-Glucuronide [periplasm] + proton [periplasm] -> Gemfibrozil 1-O-Beta-Glucuronide [cytosol] + proton [cytosol]

606. M3 Glucuronide diffusion extracellular to periplasm
   M3 Glucuronide [extracellular space] <-> M3 Glucuronide [periplasm]

607. Glucuronate transport in via proton symport M3 Glucuronide, periplasmatic
   M3 Glucuronide [periplasm] + proton [periplasm] -> M3 Glucuronide [cytosol] + proton [cytosol]

608. beta-glucuronidase reaction product export Gemfibrozil M3 (Benzoic Acid Metabolite), periplasmatic
   Gemfibrozil M3 (Benzoic Acid Metabolite) [cytosol] -> Gemfibrozil M3 (Benzoic Acid Metabolite) [periplasm]

609. Gemfibrozil M3 (Benzoic Acid Metabolite) diffusion extracellular to periplasm
   Gemfibrozil M3 (Benzoic Acid Metabolite) [extracellular space] <-> Gemfibrozil M3 (Benzoic Acid Metabolite) [periplasm]

610. M2 Glucuronide diffusion extracellular to periplasm
   M2 Glucuronide [extracellular space] <-> M2 Glucuronide [periplasm]

611. Glucuronate transport in via proton symport M2 Glucuronide, periplasmatic
   M2 Glucuronide [periplasm] + proton [periplasm] -> M2 Glucuronide [cytosol] + proton [cytosol]

612. beta-glucuronidase reaction product export Gemfibrozil M2 (Benzyl Alcohol Metabolite), periplasmatic
   Gemfibrozil M2 (Benzyl Alcohol Metabolite) [cytosol] -> Gemfibrozil M2 (Benzyl Alcohol Metabolite) [periplasm]

613. Gemfibrozil M2 (Benzyl Alcohol Metabolite) diffusion extracellular to periplasm
   Gemfibrozil M2 (Benzyl Alcohol Metabolite) [extracellular space] <-> Gemfibrozil M2 (Benzyl Alcohol Metabolite) [periplasm]

614. M1 Glucuronide diffusion extracellular to periplasm
   M1 Glucuronide [extracellular space] <-> M1 Glucuronide [periplasm]

615. Glucuronate transport in via proton symport M1 Glucuronide, periplasmatic
   M1 Glucuronide [periplasm] + proton [periplasm] -> M1 Glucuronide [cytosol] + proton [cytosol]

616. beta-glucuronidase reaction product export Gemfibrozil M1 (4-Ring Hydroxylated Metabolite), periplasmatic
   Gemfibrozil M1 (4-Ring Hydroxylated Metabolite) [cytosol] -> Gemfibrozil M1 (4-Ring Hydroxylated Metabolite) [periplasm]

617. Gemfibrozil M1 (4-Ring Hydroxylated Metabolite) diffusion extracellular to periplasm
   Gemfibrozil M1 (4-Ring Hydroxylated Metabolite) [extracellular space] <-> Gemfibrozil M1 (4-Ring Hydroxylated Metabolite) [periplasm]

618. beta-glucuronidase reaction product export Gemfibrozil, periplasmatic
   Gemfibrozil [cytosol] -> Gemfibrozil [periplasm]

619. Gemfibrozil diffusion extracellular to periplasm
   Gemfibrozil [extracellular space] <-> Gemfibrozil [periplasm]

620. Guanosine diffusion extracellular to periplasm
   Guanosine [extracellular space] <-> Guanosine [periplasm]

621. Guanosine Transport in via Proton Symport Reversible, periplasmatic
   Guanosine [periplasm] + proton [periplasm] <-> Guanosine [cytosol] + proton [cytosol]

622. glucuronide-thiomethyl-acetaminophen conjugate diffusion extracellular to periplasm
   glucuronide-thiomethyl-acetaminophen conjugate [extracellular space] <-> glucuronide-thiomethyl-acetaminophen conjugate [periplasm]

623. Glucuronate transport in via proton symport glucuronide-thiomethyl-acetaminophen conjugate, periplasmatic
   glucuronide-thiomethyl-acetaminophen conjugate [periplasm] + proton [periplasm] -> glucuronide-thiomethyl-acetaminophen conjugate [cytosol] + proton [cytosol]

624. Water diffusion extracellular to periplasm
   Water [extracellular space] <-> Water [periplasm]

625. H2O Transport via Diffusion, periplasmatic
   Water [periplasm] <-> Water [cytosol]

626. hydrogen transport, periplasmatic
   Hydrogen [cytosol] <-> Hydrogen [periplasm]

627. Hydrogen diffusion extracellular to periplasm
   Hydrogen [extracellular space] <-> Hydrogen [periplasm]

628. Hexadecanoate (n-C16:0) diffusion extracellular to periplasm
   Hexadecanoate (n-C16:0) [extracellular space] <-> Hexadecanoate (n-C16:0) [periplasm]

629. Hexadecanoate transport via proton symport, periplasmatic
   proton [periplasm] + Hexadecanoate (n-C16:0) [periplasm] -> proton [cytosol] + Hexadecanoate (n-C16:0) [cytosol]

630. hexanesulfonate diffusion extracellular to periplasm
   hexanesulfonate [extracellular space] <-> hexanesulfonate [periplasm]

631. hexanesulfonate transport via ABC system, periplasmatic
   ATP [cytosol] + Water [cytosol] + hexanesulfonate [periplasm] -> ADP [cytosol] + proton [cytosol] + hexanesulfonate [cytosol] + hydrogenphosphate [cytosol]

632. Mercury (Hg+2) ABC transporter, periplasmatic
   ATP [cytosol] + Water [cytosol] + Hg2+ [cytosol] -> ADP [cytosol] + proton [cytosol] + Hg2+ [periplasm] + hydrogenphosphate [cytosol]

633. Hg2+ diffusion extracellular to periplasm
   Hg2+ [extracellular space] <-> Hg2+ [periplasm]

634. L-histidine diffusion extracellular to periplasm
   L-histidine [extracellular space] <-> L-histidine [periplasm]

635. L-histidine transport via ABC system, periplasmatic, EC 3.6.3.21
   ATP [cytosol] + Water [cytosol] + L-histidine [periplasm] -> ADP [cytosol] + proton [cytosol] + L-histidine [cytosol] + hydrogenphosphate [cytosol]

636. L-histidine reversible transport via proton symport, periplasmatic
   proton [periplasm] + L-histidine [periplasm] <-> proton [cytosol] + L-histidine [cytosol]

637. Hesperetin 3,7-Diglucuronide diffusion extracellular to periplasm
   Hesperetin 3,7-Diglucuronide [extracellular space] <-> Hesperetin 3,7-Diglucuronide [periplasm]

638. Glucuronate transport in via proton symport Hesperetin 3 7-Diglucuronide, periplasmatic
   proton [periplasm] + Hesperetin 3,7-Diglucuronide [periplasm] -> proton [cytosol] + Hesperetin 3,7-Diglucuronide [cytosol]

639. Hesperetin 3-O-Glucuronide 7-Sulfate diffusion extracellular to periplasm
   Hesperetin 3-O-Glucuronide 7-Sulfate [extracellular space] <-> Hesperetin 3-O-Glucuronide 7-Sulfate [periplasm]

640. Glucuronate transport in via proton symport Hesperetin 3-O-Glucuronide 7-Sulfate, periplasmatic
   proton [periplasm] + Hesperetin 3-O-Glucuronide 7-Sulfate [periplasm] -> proton [cytosol] + Hesperetin 3-O-Glucuronide 7-Sulfate [cytosol]

641. Hesperetin 3-O-Glucuronide (Aglycone Of Hesperidin) diffusion extracellular to periplasm
   Hesperetin 3-O-Glucuronide (Aglycone Of Hesperidin) [extracellular space] <-> Hesperetin 3-O-Glucuronide (Aglycone Of Hesperidin) [periplasm]

642. Glucuronate transport in via proton symport Hesperetin 3-O-Glucuronide (Aglycone Of Hesperidin), periplasmatic
   proton [periplasm] + Hesperetin 3-O-Glucuronide (Aglycone Of Hesperidin) [periplasm] -> proton [cytosol] + Hesperetin 3-O-Glucuronide (Aglycone Of Hesperidin) [cytosol]

643. beta-glucuronidase reaction product export Hesperetin 3-O-Glucuronide (Aglycone Of Hesperidin), periplasmatic
   Hesperetin 3-O-Glucuronide (Aglycone Of Hesperidin) [cytosol] -> Hesperetin 3-O-Glucuronide (Aglycone Of Hesperidin) [periplasm]

644. beta-glucuronidase reaction product export Hesperetin 3-O-Sulfate, periplasmatic
   Hesperetin 3-O-Sulfate [cytosol] -> Hesperetin 3-O-Sulfate [periplasm]

645. Hesperetin 3-O-Sulfate diffusion extracellular to periplasm
   Hesperetin 3-O-Sulfate [extracellular space] <-> Hesperetin 3-O-Sulfate [periplasm]

646. Hesperetin 7-O-Glucuronide 3-Sulfate diffusion extracellular to periplasm
   Hesperetin 7-O-Glucuronide 3-Sulfate [extracellular space] <-> Hesperetin 7-O-Glucuronide 3-Sulfate [periplasm]

647. Glucuronate transport in via proton symport Hesperetin 7-O-Glucuronide 3-Sulfate, periplasmatic
   proton [periplasm] + Hesperetin 7-O-Glucuronide 3-Sulfate [periplasm] -> proton [cytosol] + Hesperetin 7-O-Glucuronide 3-Sulfate [cytosol]

648. Hesperetin 7-O-Glucuronide (Aglycone Of Hesperidin) diffusion extracellular to periplasm
   Hesperetin 7-O-Glucuronide (Aglycone Of Hesperidin) [extracellular space] <-> Hesperetin 7-O-Glucuronide (Aglycone Of Hesperidin) [periplasm]

649. Glucuronate transport in via proton symport Hesperetin 7-O-Glucuronide (Aglycone Of Hesperidin), periplasmatic
   proton [periplasm] + Hesperetin 7-O-Glucuronide (Aglycone Of Hesperidin) [periplasm] -> proton [cytosol] + Hesperetin 7-O-Glucuronide (Aglycone Of Hesperidin) [cytosol]

650. beta-glucuronidase reaction product export Hesperetin 7-O-Glucuronide (Aglycone Of Hesperidin), periplasmatic
   Hesperetin 7-O-Glucuronide (Aglycone Of Hesperidin) [cytosol] -> Hesperetin 7-O-Glucuronide (Aglycone Of Hesperidin) [periplasm]

651. beta-glucuronidase reaction product export Hesperetin 7-O-Sulfate, periplasmatic
   Hesperetin 7-O-Sulfate [cytosol] -> Hesperetin 7-O-Sulfate [periplasm]

652. Hesperetin 7-O-Sulfate diffusion extracellular to periplasm
   Hesperetin 7-O-Sulfate [extracellular space] <-> Hesperetin 7-O-Sulfate [periplasm]

653. beta-glucuronidase reaction product export Hesperetin, periplasmatic
   Hesperetin [cytosol] -> Hesperetin [periplasm]

654. Hesperetin diffusion extracellular to periplasm
   Hesperetin [extracellular space] <-> Hesperetin [periplasm]

655. Hypoxanthine diffusion extracellular to periplasm
   Hypoxanthine [extracellular space] <-> Hypoxanthine [periplasm]

656. Hypoxanthine transport irreversible, periplasmatic
   Hypoxanthine [periplasm] -> Hypoxanthine [cytosol]

657. proton diffusion extracellular to periplasm
   proton [extracellular space] <-> proton [periplasm]

658. ibuprofen acyl glucuronide diffusion extracellular to periplasm
   ibuprofen acyl glucuronide [extracellular space] <-> ibuprofen acyl glucuronide [periplasm]

659. Glucuronate transport in via proton symport ibuprofen acyl glucuronide, periplasmatic
   proton [periplasm] + ibuprofen acyl glucuronide [periplasm] -> proton [cytosol] + ibuprofen acyl glucuronide [cytosol]

660. beta-glucuronidase reaction product export ibuprofen-S, periplasmatic
   ibuprofen-S [cytosol] -> ibuprofen-S [periplasm]

661. ibuprofen-S diffusion extracellular to periplasm
   ibuprofen-S [extracellular space] <-> ibuprofen-S [periplasm]

662. L-Idonate diffusion extracellular to periplasm
   L-Idonate [extracellular space] <-> L-Idonate [periplasm]

663. L-idonate transport via proton symport, reversible, periplasmatic, EC 3.6.3
   proton [periplasm] + L-Idonate [periplasm] <-> proton [cytosol] + L-Idonate [cytosol]

664. L-isoleucine diffusion extracellular to periplasm
   L-isoleucine [extracellular space] <-> L-isoleucine [periplasm]

665. L-isoleucine transport via ABC system, periplasmatic
   ATP [cytosol] + Water [cytosol] + L-isoleucine [periplasm] -> ADP [cytosol] + proton [cytosol] + L-isoleucine [cytosol] + hydrogenphosphate [cytosol]

666. L-isoleucine reversible transport via proton symport, periplasmatic
   proton [periplasm] + L-isoleucine [periplasm] <-> proton [cytosol] + L-isoleucine [cytosol]

667. Indomethacin Glucuronide diffusion extracellular to periplasm
   Indomethacin Glucuronide [extracellular space] <-> Indomethacin Glucuronide [periplasm]

668. Glucuronate transport in via proton symport Indomethacin Glucuronide, periplasmatic
   proton [periplasm] + Indomethacin Glucuronide [periplasm] -> proton [cytosol] + Indomethacin Glucuronide [cytosol]

669. beta-glucuronidase reaction product export Indomethacin, periplasmatic
   Indomethacin [cytosol] -> Indomethacin [periplasm]

670. Indomethacin diffusion extracellular to periplasm
   Indomethacin [extracellular space] <-> Indomethacin [periplasm]

671. indole-3-acetate diffusion extracellular to periplasm
   indole-3-acetate [extracellular space] <-> indole-3-acetate [periplasm]

672. Indole-3-acetate transport in via proton symport reversible, periplasmatic
   proton [periplasm] + indole-3-acetate [periplasm] <-> proton [cytosol] + indole-3-acetate [cytosol]

673. Indole diffusion extracellular to periplasm
   Indole [extracellular space] <-> Indole [periplasm]

674. Indole transport via proton symport, reversible, periplasmatic
   proton [periplasm] + Indole [periplasm] <-> proton [cytosol] + Indole [cytosol]

675. Inosine diffusion extracellular to periplasm
   Inosine [extracellular space] <-> Inosine [periplasm]

676. Inosine Transport in via Proton Symport, Reversible, periplasmatic
   proton [periplasm] + Inosine [periplasm] <-> proton [cytosol] + Inosine [cytosol]

677. Indanyl Glucuronide M1 diffusion extracellular to periplasm
   Indanyl Glucuronide M1 [extracellular space] <-> Indanyl Glucuronide M1 [periplasm]

678. Glucuronate transport in via proton symport Indanyl Glucuronide M1, periplasmatic
   proton [periplasm] + Indanyl Glucuronide M1 [periplasm] -> proton [cytosol] + Indanyl Glucuronide M1 [cytosol]

679. beta-glucuronidase reaction product export Indinavir, periplasmatic
   Indinavir [cytosol] -> Indinavir [periplasm]

680. Indinavir diffusion extracellular to periplasm
   Indinavir [extracellular space] <-> Indinavir [periplasm]

681. Isethionic acid diffusion extracellular to periplasm
   Isethionic acid [extracellular space] <-> Isethionic acid [periplasm]

682. isethionate transport via ABC system, periplasmatic
   ATP [cytosol] + Water [cytosol] + Isethionic acid [periplasm] -> ADP [cytosol] + proton [cytosol] + Isethionic acid [cytosol] + hydrogenphosphate [cytosol]

683. Isoniazid diffusion extracellular to periplasm
   Isoniazid [extracellular space] <-> Isoniazid [periplasm]

684. Isoniazid permease, periplasmatic
   Isoniazid [periplasm] <-> Isoniazid [cytosol]

685. Isosorbide 5-Mononitrate 2-Beta-D-Glucuronide diffusion extracellular to periplasm
   Isosorbide 5-Mononitrate 2-Beta-D-Glucuronide [extracellular space] <-> Isosorbide 5-Mononitrate 2-Beta-D-Glucuronide [periplasm]

686. Glucuronate transport in via proton symport Isosorbide 5-Mononitrate 2-Beta-D-Glucuronide, periplasmatic
   proton [periplasm] + Isosorbide 5-Mononitrate 2-Beta-D-Glucuronide [periplasm] -> proton [cytosol] + Isosorbide 5-Mononitrate 2-Beta-D-Glucuronide [cytosol]

687. beta-glucuronidase reaction product export Isosorbide 5-Mononitrate, periplasmatic
   Isosorbide 5-Mononitrate [cytosol] -> Isosorbide 5-Mononitrate [periplasm]

688. Isosorbide 5-Mononitrate  diffusion extracellular to periplasm
   Isosorbide 5-Mononitrate [extracellular space] <-> Isosorbide 5-Mononitrate [periplasm]

689. Ketoprofen Glucuronide diffusion extracellular to periplasm
   Ketoprofen Glucuronide [extracellular space] <-> Ketoprofen Glucuronide [periplasm]

690. Glucuronate transport in via proton symport Ketoprofen Glucuronide, periplasmatic
   proton [periplasm] + Ketoprofen Glucuronide [periplasm] -> proton [cytosol] + Ketoprofen Glucuronide [cytosol]

691. beta-glucuronidase reaction product export Ketoprofen (2-(3-Benzoylphenyl)Propionic Acid), periplasmatic
   Ketoprofen (2-(3-Benzoylphenyl)Propionic Acid) [cytosol] -> Ketoprofen (2-(3-Benzoylphenyl)Propionic Acid) [periplasm]

692. Ketoprofen (2-(3-Benzoylphenyl)Propionic Acid) diffusion extracellular to periplasm
   Ketoprofen (2-(3-Benzoylphenyl)Propionic Acid) [extracellular space] <-> Ketoprofen (2-(3-Benzoylphenyl)Propionic Acid) [periplasm]

693. potassium diffusion extracellular to periplasm
   potassium [extracellular space] <-> potassium [periplasm]

694. potassium transport via uniport reversible (facilitated diffusion), periplasmatic
   potassium [periplasm] <-> potassium [cytosol]

695. potassium proton antiporter irreversible, periplasmatic
   proton [periplasm] + potassium [cytosol] -> proton [cytosol] + potassium [periplasm]

696. Lactulose diffusion extracellular to periplasm
   Lactulose [extracellular space] <-> Lactulose [periplasm]

697. Lactulose transport via proton symport, periplasmatic
   proton [periplasm] + Lactulose [periplasm] <-> proton [cytosol] + Lactulose [cytosol]

698. D-lactate diffusion extracellular to periplasm
   D-lactate [extracellular space] <-> D-lactate [periplasm]

699. D-Lactate Transport via Proton Symport, periplasmatic
   proton [periplasm] + D-lactate [periplasm] <-> proton [cytosol] + D-lactate [cytosol]

700. L-lactate diffusion extracellular to periplasm
   L-lactate [extracellular space] <-> L-lactate [periplasm]

701. L-Lactate Reversible Transport via Proton Symport, periplasmatic
   proton [periplasm] + L-lactate [periplasm] <-> proton [cytosol] + L-lactate [cytosol]

702. Lactose diffusion extracellular to periplasm
   Lactose [extracellular space] <-> Lactose [periplasm]

703. lactose transport via ABC system (import), periplasmatic
   ATP [cytosol] + Water [cytosol] + Lactose [periplasm] -> ADP [cytosol] + proton [cytosol] + Lactose [cytosol] + hydrogenphosphate [cytosol]

704. Lactose transport via proton symport, periplasmatic
   proton [periplasm] + Lactose [periplasm] <-> proton [cytosol] + Lactose [cytosol]

705. L-cysteate(1-) diffusion extracellular to periplasm
   L-cysteate(1-) [extracellular space] <-> L-cysteate(1-) [periplasm]

706. L-cysteate transport via ABC system, periplasmatic
   L-cysteate(1-) [periplasm] + ATP [cytosol] + Water [cytosol] -> L-cysteate(1-) [cytosol] + ADP [cytosol] + proton [cytosol] + hydrogenphosphate [cytosol]

707. L-leucine diffusion extracellular to periplasm
   L-leucine [extracellular space] <-> L-leucine [periplasm]

708. L-leucine transport via ABC system, periplasmatic
   ATP [cytosol] + Water [cytosol] + L-leucine [periplasm] -> ADP [cytosol] + proton [cytosol] + L-leucine [cytosol] + hydrogenphosphate [cytosol]

709. L-leucine reversible transport via proton symport, periplasmatic
   proton [periplasm] + L-leucine [periplasm] <-> proton [cytosol] + L-leucine [cytosol]

710. beta-glucuronidase reaction product export Losartan-E3174/ losartan-M6, periplasmatic
   Losartan-E3174/ losartan-M6 [cytosol] -> Losartan-E3174/ losartan-M6 [periplasm]

711. Losartan-E3174/ losartan-M6 diffusion extracellular to periplasm
   Losartan-E3174/ losartan-M6 [extracellular space] <-> Losartan-E3174/ losartan-M6 [periplasm]

712. Losartan-N1-glucuronide diffusion extracellular to periplasm
   Losartan-N1-glucuronide [extracellular space] <-> Losartan-N1-glucuronide [periplasm]

713. Glucuronate transport in via proton symport Losartan-N1-glucuronide, periplasmatic
   proton [periplasm] + Losartan-N1-glucuronide [periplasm] -> proton [cytosol] + Losartan-N1-glucuronide [cytosol]

714. Losartan-M4 (glucuronide derivative) diffusion extracellular to periplasm
   Losartan-M4 (glucuronide derivative) [extracellular space] <-> Losartan-M4 (glucuronide derivative) [periplasm]

715. Glucuronate transport in via proton symport Losartan-M4 (glucuronide derivative), periplasmatic
   proton [periplasm] + Losartan-M4 (glucuronide derivative) [periplasm] -> proton [cytosol] + Losartan-M4 (glucuronide derivative) [cytosol]

716. Losartan-N2-glucuronide / Losartan-M7 diffusion extracellular to periplasm
   Losartan-N2-glucuronide / Losartan-M7 [extracellular space] <-> Losartan-N2-glucuronide / Losartan-M7 [periplasm]

717. Glucuronate transport in via proton symport Losartan-N2-glucuronide / Losartan-M7, periplasmatic
   proton [periplasm] + Losartan-N2-glucuronide / Losartan-M7 [periplasm] -> proton [cytosol] + Losartan-N2-glucuronide / Losartan-M7 [cytosol]

718. beta-glucuronidase reaction product export Losartan, periplasmatic
   Losartan [cytosol] -> Losartan [periplasm]

719. Losartan diffusion extracellular to periplasm
   Losartan [extracellular space] <-> Losartan [periplasm]

720. Glycodeoxycholic Acid diffusion extracellular to periplasm
   Glycodeoxycholic Acid [extracellular space] <-> Glycodeoxycholic Acid [periplasm]

721. Maltohexaose diffusion extracellular to periplasm
   Maltohexaose [extracellular space] <-> Maltohexaose [periplasm]

722. maltohexaose transport via ABC system, periplasmatic
   ATP [cytosol] + Water [cytosol] + Maltohexaose [periplasm] -> ADP [cytosol] + proton [cytosol] + Maltohexaose [cytosol] + hydrogenphosphate [cytosol]

723. maltotriose diffusion extracellular to periplasm
   maltotriose [extracellular space] <-> maltotriose [periplasm]

724. Maltotriose transport via ABC system, periplasmatic, EC 3.6.3
   ATP [cytosol] + Water [cytosol] + maltotriose [periplasm] -> ADP [cytosol] + proton [cytosol] + maltotriose [cytosol] + hydrogenphosphate [cytosol]

725. Maltose diffusion extracellular to periplasm
   Maltose [extracellular space] <-> Maltose [periplasm]

726. maltose transport via ABC system, periplasmatic, EC 3.6.3.19
   ATP [cytosol] + Water [cytosol] + Maltose [periplasm] -> ADP [cytosol] + proton [cytosol] + Maltose [cytosol] + hydrogenphosphate [cytosol]

727. maltose transport via PEP:Pyr PTS, periplasmatic
   Maltose [periplasm] + Phosphoenolpyruvate [cytosol] -> Maltose 6-phosphate [cytosol] + Pyruvate [cytosol]

728. (S)-malate(2-) diffusion extracellular to periplasm
   L-malate [extracellular space] <-> L-malate [periplasm]

729. Malate transport via proton symport (2 H), periplasmatic
   2 proton [periplasm] + L-malate [periplasm] -> 2 proton [cytosol] + L-malate [cytosol]

730. L-malate reversible transport via proton symport, periplasmatic
   proton [periplasm] + L-malate [periplasm] <-> proton [cytosol] + L-malate [cytosol]

731. D-Mannose 6-phosphate diffusion extracellular to periplasm
   D-Mannose 6-phosphate [extracellular space] <-> D-Mannose 6-phosphate [periplasm]

732. Mannose-6-phosphate transport via phosphate antiport, periplasmatic
   D-Mannose 6-phosphate [periplasm] + 2 hydrogenphosphate [cytosol] -> D-Mannose 6-phosphate [cytosol] + 2 hydrogenphosphate [periplasm]

733. mannotriose (beta-1,4) diffusion extracellular to periplasm
   mannotriose (beta-1,4) [extracellular space] <-> mannotriose (beta-1,4) [periplasm]

734. mannotriose transport via ABC transporter, periplasmatic
   ATP [cytosol] + Water [cytosol] + mannotriose (beta-1,4) [periplasm] -> ADP [cytosol] + proton [cytosol] + mannotriose (beta-1,4) [cytosol] + hydrogenphosphate [cytosol]

735. D-Mannose diffusion extracellular to periplasm
   D-Mannose [extracellular space] <-> D-Mannose [periplasm]

736. mannose transport via ABC transporter, periplasmatic
   ATP [cytosol] + Water [cytosol] + D-Mannose [periplasm] -> ADP [cytosol] + proton [cytosol] + D-Mannose [cytosol] + hydrogenphosphate [cytosol]

737. D-mannose transport via PEP:Pyr PTS, periplasmatic
   D-Mannose [periplasm] + Phosphoenolpyruvate [cytosol] -> D-Mannose 6-phosphate [cytosol] + Pyruvate [cytosol]

738. Midazolam-Glucuronide diffusion extracellular to periplasm
   Midazolam-Glucuronide [extracellular space] <-> Midazolam-Glucuronide [periplasm]

739. Glucuronate transport in via proton symport Midazolam-glucuronide, periplasmatic
   proton [periplasm] + Midazolam-Glucuronide [periplasm] -> proton [cytosol] + Midazolam-Glucuronide [cytosol]

740. Midazolam Glucuronide diffusion extracellular to periplasm
   Midazolam Glucuronide [extracellular space] <-> Midazolam Glucuronide [periplasm]

741. Glucuronate transport in via proton symport Midazolam Glucuronide, periplasmatic
   proton [periplasm] + Midazolam Glucuronide [periplasm] -> proton [cytosol] + Midazolam Glucuronide [cytosol]

742. beta-glucuronidase reaction product export Midazolam, periplasmatic
   Midazolam [cytosol] -> Midazolam [periplasm]

743. Midazolam diffusion extracellular to periplasm
   Midazolam [extracellular space] <-> Midazolam [periplasm]

744. Melibiose diffusion extracellular to periplasm
   Melibiose [extracellular space] <-> Melibiose [periplasm]

745. Melibiose transport in via symport, reversible, periplasmatic
   proton [periplasm] + Melibiose [periplasm] <-> proton [cytosol] + Melibiose [cytosol]

746. methanol diffusion extracellular to periplasm
   methanol [extracellular space] <-> methanol [periplasm]

747. Methanol Diffusion, periplasmatic
   methanol [periplasm] <-> methanol [cytosol]

748. L-methionyl-L-alanine diffusion extracellular to periplasm
   L-methionyl-L-alanine [extracellular space] <-> L-methionyl-L-alanine [periplasm]

749. L-methionyl-L-alanine transport via ABC system, periplasmatic
   ATP [cytosol] + Water [cytosol] + L-methionyl-L-alanine [periplasm] -> ADP [cytosol] + proton [cytosol] + L-methionyl-L-alanine [cytosol] + hydrogenphosphate [cytosol]

750. L-methionine-R-sulfoxide diffusion extracellular to periplasm
   L-methionine-R-sulfoxide [extracellular space] <-> L-methionine-R-sulfoxide [periplasm]

751. L-methionine R-oxide transport via ABC system, periplasmatic
   ATP [cytosol] + Water [cytosol] + L-methionine-R-sulfoxide [periplasm] -> ADP [cytosol] + proton [cytosol] + L-methionine-R-sulfoxide [cytosol] + hydrogenphosphate [cytosol]

752. L-Methionine Sulfoxide diffusion extracellular to periplasm
   L-Methionine Sulfoxide [extracellular space] <-> L-Methionine Sulfoxide [periplasm]

753. L-methionine S-oxide transport via ABC system, periplasmatic
   ATP [cytosol] + Water [cytosol] + L-Methionine Sulfoxide [periplasm] -> ADP [cytosol] + proton [cytosol] + L-Methionine Sulfoxide [cytosol] + hydrogenphosphate [cytosol]

754. D-Methionine diffusion extracellular to periplasm
   D-Methionine [extracellular space] <-> D-Methionine [periplasm]

755. D-methionine transport via ABC system, periplasmatic
   ATP [cytosol] + Water [cytosol] + D-Methionine [periplasm] -> ADP [cytosol] + proton [cytosol] + D-Methionine [cytosol] + hydrogenphosphate [cytosol]

756. L-methionine diffusion extracellular to periplasm
   L-methionine [extracellular space] <-> L-methionine [periplasm]

757. L-methionine transport via ABC system, periplasmatic
   ATP [cytosol] + Water [cytosol] + L-methionine [periplasm] -> ADP [cytosol] + proton [cytosol] + L-methionine [cytosol] + hydrogenphosphate [cytosol]

758. magnesium diffusion extracellular to periplasm
   magnesium [extracellular space] <-> magnesium [periplasm]

759. magnesium transport via ABC system, periplasmatic
   ATP [cytosol] + Water [cytosol] + magnesium [periplasm] -> ADP [cytosol] + proton [cytosol] + magnesium [cytosol] + hydrogenphosphate [cytosol]

760. magnesium transport in/out via permease (no H+), periplasmatic
   magnesium [cytosol] <-> magnesium [periplasm]

761. Misonidazole Glucuronide diffusion extracellular to periplasm
   Misonidazole Glucuronide [extracellular space] <-> Misonidazole Glucuronide [periplasm]

762. Glucuronate transport in via proton symport Misonidazole Glucuronide, periplasmatic
   proton [periplasm] + Misonidazole Glucuronide [periplasm] -> proton [cytosol] + Misonidazole Glucuronide [cytosol]

763. beta-glucuronidase reaction product export Misonidazole, periplasmatic
   Misonidazole [cytosol] -> Misonidazole [periplasm]

764. Misonidazole diffusion extracellular to periplasm
   Misonidazole [extracellular space] <-> Misonidazole [periplasm]

765. Menaquinone Secretion/ Uptake (Menaquinone 8), periplasmatic
   Menaquinone 8 [cytosol] <-> Menaquinone 8 [periplasm]

766. Menaquinone 8 diffusion extracellular to periplasm
   Menaquinone 8 [extracellular space] <-> Menaquinone 8 [periplasm]

767. Mn2+ diffusion extracellular to periplasm
   Mn2+ [extracellular space] <-> Mn2+ [periplasm]

768. manganese transport in via proton symport, periplasmatic
   proton [periplasm] + Mn2+ [periplasm] -> proton [cytosol] + Mn2+ [cytosol]

Subsystem: Transport, periplasmatic